35790.36 (emmamglass/PATHGENN): Phenylalanine, tyrosine and tryptophan biosynthesis
Organism: Rickettsia japonica
6 reactions and 4 genes.
The model file names no subsystems; reactions are grouped by the subsystem or pathway that their identifiers have in BiGG, VMH, KEGG or MetaCyc, so a group may be only a fragment of its pathway.
The model names genes by KEGG entries, such as dey:HYN24_12705. These are probably homologs, not this organism's own genes.

- 1-(2-carboxyphenylamino)-1-deoxyribulose 5-phosphate + H+ → Indoleglycerol phosphate + H2O + CO2 in the cytosol. 1-(2-Carboxyphenylamino)-1-deoxy-D-ribulose-5-phosphate (EC 4.1.1.48), encoded by dey:HYN24_12705.
- Pretyrosine + H+ → H2O + CO2 + L-Phenylalanine in the cytosol. L-Arogenate hydro-lyase (decarboxylating) (EC 4.2.1.51, 4.2.1.91), encoded by abq:ABAZ39_06145.
- Oxaloacetate + Pretyrosine ⇌ L-Aspartate + Prephenate in the cytosol. L-arogenate:2-oxoglutarate aminotransferase (EC 2.6.1.57, 2.6.1.78), encoded by mdv:C5Q96_00430.
- Prephenate + H+ → H2O + CO2 + Phenylpyruvate in the cytosol. Prephenate Dehydratase (EC 4.2.1.51, 4.2.1.91), encoded by abq:ABAZ39_06145.
- Chorismate + L-Glutamine → Anthranilate + Pyruvate + L-Glutamate + H+ in the cytosol. ANS (EC 4.1.3.27), encoded by sen:SACE_5354.
- NH3 + Chorismate → H2O + Pyruvate + H+ + Anthranilate in the cytosol. Chorismate Pyruvate-Lyase (Amino-Accepting; Anthranilate-Forming) (EC 4.1.3.27), encoded by sen:SACE_5354.